A KEGG organism pathway
Organism: Nitratidesulfovibrio vulgaris RCH1 (Prokaryotes > Bacteria > Thermodesulfobacteriota > Nitratidesulfovibrio) (part 4 of 6)
Derived from the reference map by orthology, which does not show that the pathway is active here.

Reaction sequence 54 (genes listed for only part of it):
Step 7: O-Phospho-L-homoserine <=> L-Cystathionine. Reaction R13363. No gene is listed for this step.
Step 8: L-Cystathionine <=> L-Homocysteine. L-Cystathionine + H2O <=> L-Homocysteine + Ammonia + Pyruvate (R01286, EC 4.4.1.13). Catalysed by cysteine-S-conjugate beta-lyase: Deval_0196.
Step 9: L-Homocysteine <=> L-Methionine. 5-Methyltetrahydrofolate + L-Homocysteine <=> Tetrahydrofolate + L-Methionine (R00946, EC 2.1.1.13). Catalysed by 5-methyltetrahydrofolate--homocysteine methyltransferase: Deval_1708. Alternatively: 5-Methyltetrahydropteroyltri-L-glutamate + L-Homocysteine <=> Tetrahydropteroyltri-L-glutamate + L-Methionine (R04405, EC 2.1.1.14). Catalysed by 5-methyltetrahydropteroyltriglutamate--homocysteine methyltransferase: Deval_0013.

Reaction sequence 55 (genes listed for only part of it):
Step 1: L-Glutamyl-tRNA(Glu) <=> (S)-4-Amino-5-oxopentanoate. L-Glutamyl-tRNA(Glu) + NADPH + H+ <=> (S)-4-Amino-5-oxopentanoate + tRNA(Glu) + NADP+ (R04109, EC 1.2.1.70). Catalysed by glutamyl-tRNA reductase: Deval_1830.
Step 2: (S)-4-Amino-5-oxopentanoate <=> 5-Aminolevulinate. 5-Aminolevulinate <=> (S)-4-Amino-5-oxopentanoate (R02272, EC 5.4.3.8). Catalysed by glutamate-1-semialdehyde 2,1-aminomutase: Deval_2925.
Step 3: 5-Aminolevulinate <=> Porphobilinogen. 2 5-Aminolevulinate <=> Porphobilinogen + 2 H2O (R00036, EC 4.2.1.24). Catalysed by porphobilinogen synthase: Deval_0786.
Step 4: Porphobilinogen <=> Hydroxymethylbilane. 4 Porphobilinogen + H2O <=> Hydroxymethylbilane + 4 Ammonia (R00084, EC 2.5.1.61). Catalysed by hydroxymethylbilane synthase: Deval_1416.
Step 5: Hydroxymethylbilane <=> Uroporphyrinogen III. Hydroxymethylbilane <=> Uroporphyrinogen III + H2O (R03165, EC 4.2.1.75). Catalysed by uroporphyrinogen III methyltransferase / synthase: Deval_0675.
Step 6: Uroporphyrinogen III <=> Precorrin 2. Reaction R03194 (Deval_0675), as in step 1 of reaction sequence 40.
Step 7: Precorrin 2 <=> Sirohydrochlorin. Reaction R03947 (Deval_1828), as in step 2 of reaction sequence 40.
Step 8: Sirohydrochlorin <=> Siroheme. Reaction R02864. No gene is listed for this step.

Reaction sequence 56:
Step 1: L-Glutamine <=> Carbamoyl phosphate. 2 ATP + L-Glutamine + HCO3- + H2O <=> 2 ADP + Orthophosphate + L-Glutamate + Carbamoyl phosphate (R00575, EC 6.3.5.5). Catalysed by carbamoyl-phosphate synthase large subunit: Deval_0187; carbamoyl-phosphate synthase small subunit: Deval_2877.
Step 2: Carbamoyl phosphate <=> N-Carbamoyl-L-aspartate. Carbamoyl phosphate + L-Aspartate <=> Orthophosphate + N-Carbamoyl-L-aspartate (R01397, EC 2.1.3.2). Catalysed by aspartate carbamoyltransferase catalytic subunit: Deval_2680.
Step 3: N-Carbamoyl-L-aspartate <=> (S)-Dihydroorotate. (S)-Dihydroorotate + H2O <=> N-Carbamoyl-L-aspartate (R01993, EC 3.5.2.3). Catalysed by dihydroorotase: Deval_2681.
Step 4: (S)-Dihydroorotate <=> Orotate. (S)-Dihydroorotate + NAD+ <=> Orotate + H+ + NADH (R01869, EC 1.3.1.14). Catalysed by dihydroorotate dehydrogenase electron transfer subunit: Deval_3064; dihydroorotate dehydrogenase (NAD+) catalytic subunit: Deval_3065.
Step 5: Orotate + 5-Phospho-alpha-D-ribose 1-diphosphate <=> Orotidine 5'-phosphate. Orotidine 5'-phosphate + Diphosphate <=> Orotate + 5-Phospho-alpha-D-ribose 1-diphosphate (R01870, EC 2.4.2.10). Catalysed by orotate phosphoribosyltransferase: Deval_2718.
Step 6: Orotidine 5'-phosphate <=> UMP. Orotidine 5'-phosphate <=> UMP + CO2 (R00965, EC 4.1.1.23). Catalysed by orotidine-5'-phosphate decarboxylase: Deval_0831.

Reaction sequence 57:
Step 1: UDP <=> dUDP. Reaction R02018 (Deval_0021), as in step 7 of reaction sequence 49.
Step 2: dUDP <=> dUTP. Reaction R02331 (Deval_2163), as in step 8 of reaction sequence 49.
Step 3: dUTP <=> dUMP. dUTP + H2O <=> dUMP + Diphosphate (R02100, EC 3.6.1.23). Catalysed by dUTP diphosphatase: Deval_2175.
Step 4: dUMP <=> dTMP. 5,10-Methylenetetrahydrofolate + dUMP + NADPH + H+ <=> Tetrahydrofolate + dTMP + NADP+ (R06613, EC 2.1.1.148). Catalysed by thymidylate synthase (FAD): Deval_2098.
Step 5: dTMP <=> dTDP. ATP + dTMP <=> ADP + dTDP (R02094, EC 2.7.4.9). Catalysed by dTMP kinase: Deval_1989.
Step 6: dTDP <=> dTTP. ATP + dTDP <=> ADP + dTTP (R02093, EC 2.7.4.6). Catalysed by nucleoside-diphosphate kinase: Deval_2163.

Reaction sequence 58 (genes listed for only part of it):
Step 1: Glycine <=> L-Serine. 5,10-Methylenetetrahydrofolate + Glycine + H2O <=> Tetrahydrofolate + L-Serine (R00945, EC 2.1.2.1). Catalysed by glycine hydroxymethyltransferase: Deval_1111.
Step 2: L-Serine <=> Hydroxypyruvate. L-Serine + Glyoxylate <=> Hydroxypyruvate + Glycine (R00588, EC 2.6.1.45). Catalysed by alanine-glyoxylate transaminase / serine-glyoxylate transaminase / serine-pyruvate transaminase: Deval_2883.
Step 3: Hydroxypyruvate <=> D-Glycerate. D-Glycerate + NAD+ <=> Hydroxypyruvate + NADH + H+ (R01388, EC 1.1.1.29). Catalysed by glycerate dehydrogenase: Deval_1873.
Step 4: D-Glycerate <=> 2-Phospho-D-glycerate. D-Glycerate + ATP <=> 2-Phospho-D-glycerate + ADP (R08572, EC 2.7.1.165). Catalysed by glycerate 2-kinase: Deval_0706.
Step 5: 2-Phospho-D-glycerate <=> Phosphoenolpyruvate. Reaction R00658 (Deval_0292), as in step 9 of reaction sequence 3.
Step 6: Phosphoenolpyruvate <=> Oxaloacetate. Reaction R00345. No gene is listed for this step.
Step 7: Oxaloacetate <=> (S)-Malate. Reaction R00342. No gene is listed for this step.
Step 8: (S)-Malate <=> L-Malyl-CoA. Reaction R01256. No gene is listed for this step.
Step 9: L-Malyl-CoA <=> Glyoxylate. Reaction R00473. No gene is listed for this step.
Step 10: Glyoxylate <=> Glycine. Reaction R00588 (Deval_2883), as in step 2 of reaction sequence 58.

Reaction sequence 59 (genes listed for only part of it):
Step 1: Phosphoenolpyruvate + D-Erythrose 4-phosphate <=> 2-Dehydro-3-deoxy-D-arabino-heptonate 7-phosphate. Reaction R01826. No gene is listed for this step.
Step 2: 2-Dehydro-3-deoxy-D-arabino-heptonate 7-phosphate <=> 3-Dehydroquinate. Reaction R03083. No gene is listed for this step.
Step 3: 3-Dehydroquinate <=> 3-Dehydroshikimate. 3-Dehydroquinate <=> 3-Dehydroshikimate + H2O (R03084, EC 4.2.1.10). Catalysed by 3-dehydroquinate dehydratase II: Deval_1627.
Step 4: 3-Dehydroshikimate <=> Shikimate. Reaction R02413. No gene is listed for this step.
Step 5: Shikimate <=> Shikimate 3-phosphate. ATP + Shikimate <=> ADP + Shikimate 3-phosphate (R02412, EC 2.7.1.71). Catalysed by shikimate kinase: Deval_0822, Deval_2326.
Step 6: Shikimate 3-phosphate <=> 5-O-(1-Carboxyvinyl)-3-phosphoshikimate. Phosphoenolpyruvate + Shikimate 3-phosphate <=> Orthophosphate + 5-O-(1-Carboxyvinyl)-3-phosphoshikimate (R03460, EC 2.5.1.19). Catalysed by 3-phosphoshikimate 1-carboxyvinyltransferase: Deval_0424.
Step 7: 5-O-(1-Carboxyvinyl)-3-phosphoshikimate <=> Chorismate. 5-O-(1-Carboxyvinyl)-3-phosphoshikimate <=> Chorismate + Orthophosphate (R01714, EC 4.2.3.5). Catalysed by chorismate synthase: Deval_0824.

Reaction sequence 60 (genes listed for only part of it):
Step 1: Acetyl-CoA <=> Malonyl-CoA. ATP + Acetyl-CoA + HCO3- <=> ADP + Orthophosphate + Malonyl-CoA (R00742, EC 6.4.1.2). Catalysed by acetyl-CoA carboxylase carboxyl transferase subunit alpha: Deval_2071.
Step 2: Malonyl-CoA <=> Malonyl-[acyl-carrier protein]. Malonyl-CoA + Acyl-carrier protein <=> CoA + Malonyl-[acyl-carrier protein] (R01626, EC 2.3.1.39). Catalysed by [acyl-carrier-protein] S-malonyltransferase: Deval_1151.
Step 3: From the substrate of step 1: Acetyl-CoA <=> Acetyl-[acyl-carrier protein]. Reaction R01624. No gene is listed for this step.
Step 4: Acetyl-[acyl-carrier protein] + Malonyl-[acyl-carrier protein] <=> Acetoacetyl-[acp]. Reaction R04355 (Deval_1112, Deval_2364), as in step 1 of reaction sequence 1.
* Alternative to steps 3-4: Acetyl-CoA + Malonyl-[acyl-carrier protein] <=> Acetoacetyl-[acp]. Acetyl-CoA + Malonyl-[acyl-carrier protein] <=> Acetoacetyl-[acp] + CoA + CO2 (R10707, EC 2.3.1.180). Catalysed by 3-oxoacyl-[acyl-carrier-protein] synthase III: Deval_1115.

Reaction sequence 61 (genes listed for only part of it):
Step 1: GTP <=> (8S)-3',8-Cyclo-7,8-dihydroguanosine 5'-triphosphate. GTP + S-Adenosyl-L-methionine + Reduced acceptor <=> (8S)-3',8-Cyclo-7,8-dihydroguanosine 5'-triphosphate + 5'-Deoxyadenosine + L-Methionine + Acceptor (R09394, EC 4.1.99.22). Catalysed by GTP 3',8-cyclase: Deval_0531.
Step 2: (8S)-3',8-Cyclo-7,8-dihydroguanosine 5'-triphosphate <=> Precursor Z. (8S)-3',8-Cyclo-7,8-dihydroguanosine 5'-triphosphate + H2O <=> Precursor Z + Diphosphate (R11372, EC 4.6.1.17). Catalysed by cyclic pyranopterin monophosphate synthase: Deval_0260.
Step 3: Precursor Z <=> Molybdopterin. Reaction R09395. No gene is listed for this step.
Step 4: Molybdopterin <=> Adenylated molybdopterin. ATP + Molybdopterin <=> Diphosphate + Adenylated molybdopterin (R09726, EC 2.7.7.75). Catalysed by molybdopterin adenylyltransferase: Deval_0897.
Step 5: Adenylated molybdopterin <=> Molybdoenzyme molybdenum cofactor. Adenylated molybdopterin + Molybdate <=> Molybdoenzyme molybdenum cofactor + AMP + H2O (R09735, EC 2.10.1.1). Catalysed by molybdopterin molybdotransferase: Deval_0879, Deval_2762.

Reaction sequence 62 (genes listed for only part of it):
Step 1: AMP <=> IMP. Reaction R00181. No gene is listed for this step.
Step 2: IMP <=> Inosine. IMP + H2O <=> Inosine + Orthophosphate (R01126, EC 3.1.3.5). Catalysed by 5'/3'-nucleotidase: Deval_1991.
Step 3: From the substrate of step 1: AMP <=> Adenosine. AMP + H2O <=> Adenosine + Orthophosphate (R00183, EC 3.1.3.5). Catalysed by 5'/3'-nucleotidase: Deval_1991.
Step 4: Adenosine <=> Inosine. Adenosine + H2O <=> Inosine + Ammonia (R01560, EC 3.5.4.4). Catalysed by purine-nucleoside/S-methyl-5'-thioadenosine phosphorylase / adenosine deaminase: Deval_0331.
Step 5: Inosine <=> Hypoxanthine. Inosine + Orthophosphate <=> Hypoxanthine + alpha-D-Ribose 1-phosphate (R01863, EC 2.4.2.1). Catalysed by purine-nucleoside phosphorylase: Deval_2076; purine-nucleoside/S-methyl-5'-thioadenosine phosphorylase / adenosine deaminase: Deval_0331.
Step 6: Hypoxanthine <=> Xanthine. Reaction R01768 or R01769. No gene is listed for this step.
Step 7: Xanthine <=> Urate. Reaction R02103 or R02107. No gene is listed for this step.

Reaction sequence 63:
Step 1: Chorismate <=> Prephenate (R01715, EC 5.4.99.5). Catalysed by chorismate mutase / prephenate dehydratase: Deval_0423.
Step 2: Prephenate <=> 3-(4-Hydroxyphenyl)pyruvate. Prephenate + NAD+ <=> 3-(4-Hydroxyphenyl)pyruvate + CO2 + NADH + H+ (R01728, EC 1.3.1.12). Catalysed by prephenate dehydrogenase: Deval_0425.
Step 3: 3-(4-Hydroxyphenyl)pyruvate <=> L-Tyrosine. L-Tyrosine + 2-Oxoglutarate <=> 3-(4-Hydroxyphenyl)pyruvate + L-Glutamate (R00734, EC 2.6.1.1, 2.6.1.9). Catalysed by aspartate aminotransferase: Deval_2979; histidinol-phosphate aminotransferase: Deval_0949; aspartate aminotransferase: Deval_0773.

Reaction sequence 64 (genes listed for only part of it):
Step 1: L-Methionine <=> S-Adenosyl-L-methionine. Orthophosphate + Diphosphate + S-Adenosyl-L-methionine <=> ATP + L-Methionine + H2O (R00177, EC 2.5.1.6). Catalysed by S-adenosylmethionine synthetase: Deval_2264.
Step 2: S-Adenosyl-L-methionine <=> S-Adenosyl-L-homocysteine. S-Adenosyl-L-methionine + DNA cytosine <=> S-Adenosyl-L-homocysteine + 5-Methylcytosine in DNA (R04858, EC 2.1.1.37). Catalysed by DNA (cytosine-5)-methyltransferase 1: Deval_1552, Deval_1779, Deval_2624.
Step 3: S-Adenosyl-L-homocysteine <=> L-Homocysteine. S-Adenosyl-L-homocysteine + H2O <=> Adenosine + L-Homocysteine (R00192, EC 3.13.2.1). Catalysed by adenosylhomocysteinase: Deval_0557.
Step 4: L-Serine + L-Homocysteine <=> L-Cystathionine. Reaction R01290. No gene is listed for this step.

Reaction sequence 65 (genes listed for only part of it):
Step 1: Tetrahydrofolate <=> 5,10-Methylenetetrahydrofolate. Reaction R00945 (Deval_1111), as in step 1 of reaction sequence 58.
Step 2: 5,10-Methylenetetrahydrofolate <=> 5,10-Methenyltetrahydrofolate. 5,10-Methylenetetrahydrofolate + NADP+ <=> 5,10-Methenyltetrahydrofolate + NADPH (R01220, EC 1.5.1.5). Catalysed by methylenetetrahydrofolate dehydrogenase (NADP+) / methenyltetrahydrofolate cyclohydrolase: Deval_0293.
Step 3: 5,10-Methenyltetrahydrofolate <=> 10-Formyltetrahydrofolate. 5,10-Methenyltetrahydrofolate + H2O <=> 10-Formyltetrahydrofolate + H+ (R01655, EC 3.5.4.9). Catalysed by methylenetetrahydrofolate dehydrogenase (NADP+) / methenyltetrahydrofolate cyclohydrolase: Deval_0293.
Step 4: 10-Formyltetrahydrofolate <=> Tetrahydrofolate. Reaction R00943. No gene is listed for this step.

Reaction sequence 66 (genes listed for only part of it):
Step 1: L-Valine <=> 3-Methyl-2-oxobutanoic acid. Reaction R01214 (Deval_2815, Deval_2954), as in step 5 of reaction sequence 2.
Step 2: 3-Methyl-2-oxobutanoic acid <=> 2-Dehydropantoate. 5,10-Methylenetetrahydrofolate + 3-Methyl-2-oxobutanoic acid + H2O <=> Tetrahydrofolate + 2-Dehydropantoate (R01226, EC 2.1.2.11). Catalysed by 3-methyl-2-oxobutanoate hydroxymethyltransferase: Deval_2261.
Step 3: 2-Dehydropantoate <=> (R)-Pantoate. Reaction R02472. No gene is listed for this step.
Step 4: New starting compound: L-Aspartate <=> beta-Alanine. Reaction R00489. No gene is listed for this step.
Step 5: (R)-Pantoate + beta-Alanine <=> Pantothenate. ATP + (R)-Pantoate + beta-Alanine <=> AMP + Diphosphate + Pantothenate (R02473, EC 6.3.2.1). Catalysed by pantoate--beta-alanine ligase: Deval_2263.

Reaction sequence 67 (genes listed for only part of it):
Step 1: Sulfate <=> Adenylyl sulfate. Reaction R00529 (Deval_1193), as in step 1 of reaction sequence 23.
Step 2: Adenylyl sulfate <=> 3'-Phosphoadenylyl sulfate. ATP + Adenylyl sulfate <=> ADP + 3'-Phosphoadenylyl sulfate (R00509, EC 2.7.1.25). Catalysed by adenylylsulfate kinase: Deval_3173.
Step 3: 3'-Phosphoadenylyl sulfate <=> Sulfite. Thioredoxin + 3'-Phosphoadenylyl sulfate <=> Thioredoxin disulfide + Sulfite + Adenosine 3',5'-bisphosphate (R02021, EC 1.8.4.8). Catalysed by phosphoadenosine phosphosulfate reductase: Deval_1728.
Step 4: Sulfite <=> Hydrogen sulfide. Reaction R00858 or R00859. No gene is listed for this step.

Reaction sequence 68 (genes listed for only part of it):
Step 1: Pyruvate <=> (R)-2-Methylmalate. Reaction R07399. No gene is listed for this step.
Step 2: (R)-2-Methylmalate <=> 2-Methylmaleate. (R)-2-Methylmalate <=> 2-Methylmaleate + H2O (R03896, EC 4.2.1.35). Catalysed by 3-isopropylmalate/(R)-2-methylmalate dehydratase large subunit: Deval_2754; 3-isopropylmalate/(R)-2-methylmalate dehydratase small subunit: Deval_2755.
Step 3: 2-Methylmaleate <=> D-erythro-3-Methylmalate. 2-Methylmaleate + H2O <=> D-erythro-3-Methylmalate (R03898, EC 4.2.1.35). Catalysed by 3-isopropylmalate/(R)-2-methylmalate dehydratase large subunit: Deval_2754; 3-isopropylmalate/(R)-2-methylmalate dehydratase small subunit: Deval_2755.
Step 4: D-erythro-3-Methylmalate <=> 2-Oxobutanoate. 2-Oxobutanoate + CO2 + NADH + H+ <=> D-erythro-3-Methylmalate + NAD+ (R00994, EC 1.1.1.85). Catalysed by 3-isopropylmalate dehydrogenase: Deval_2757.

Reaction sequence 69 (genes listed for only part of it):
Step 1: D-Glucose 1-phosphate <=> UDP-glucose. Reaction R00289 (Deval_1182, Deval_2152), as in step 3 of reaction sequence 31.
Step 2: UDP-glucose <=> Amylose. Reaction R00292. No gene is listed for this step.
Step 3: From the substrate of step 1: D-Glucose 1-phosphate <=> ADP-glucose. Reaction R00948. No gene is listed for this step.
Step 4: ADP-glucose <=> Amylose. ADP-glucose + Amylose <=> ADP + Amylose (R02421, EC 2.4.1.21). Catalysed by starch synthase: Deval_2090.
Step 5: Amylose <=> Starch (R02110, EC 2.4.1.18). Catalysed by 1,4-alpha-glucan branching enzyme: Deval_2089.

Reaction sequence 70 (genes listed for only part of it):
Step 1: L-Arginine <=> Agmatine. L-Arginine <=> Agmatine + CO2 (R00566, EC 4.1.1.19). Catalysed by arginine decarboxylase: Deval_0379.
Step 2: Agmatine <=> Putrescine. Agmatine + H2O <=> Putrescine + Urea (R01157, EC 3.5.3.11). Catalysed by agmatinase: Deval_0384.
Step 3: New starting compound: S-Adenosyl-L-methionine <=> S-Adenosylmethioninamine. Reaction R00178. No gene is listed for this step.
Step 4: S-Adenosylmethioninamine + Putrescine <=> Spermidine. Reaction R01920. No gene is listed for this step.

Reaction sequence 71:
Step 1: Starch <=> D-Glucose 1-phosphate. Starch + Orthophosphate <=> Amylose + D-Glucose 1-phosphate (R02111, EC 2.4.1.1). Catalysed by glycogen phosphorylase: Deval_2176; 4-alpha-glucanotransferase: Deval_2906.
Step 2: D-Glucose 1-phosphate <=> D-Glucose 6-phosphate (R08639, EC 5.4.2.2). Catalysed by phosphoglucomutase: Deval_1859; phosphomannomutase / phosphoglucomutase: Deval_0629.

Reaction sequence 72 (genes listed for only part of it):
Step 1: GMP <=> Guanosine. GMP + H2O <=> Guanosine + Orthophosphate (R01227, EC 3.1.3.5). Catalysed by 5'/3'-nucleotidase: Deval_1991.
Step 2: Guanosine <=> Guanine. Guanosine + Orthophosphate <=> Guanine + alpha-D-Ribose 1-phosphate (R02147, EC 2.4.2.1). Catalysed by purine-nucleoside phosphorylase: Deval_2076; purine-nucleoside/S-methyl-5'-thioadenosine phosphorylase / adenosine deaminase: Deval_0331.
Step 3: Guanine <=> Xanthine. Reaction R01676. No gene is listed for this step.
Step 4: Xanthine <=> Urate. Reaction R02103 or R02107. No gene is listed for this step.

Reaction sequence 73 (genes listed for only part of it):
Step 1: Sedoheptulose 7-phosphate <=> D-glycero-alpha-D-manno-Heptose 7-phosphate (R09769, EC 5.3.1.28). Catalysed by D-sedoheptulose 7-phosphate isomerase: Deval_1418.
Step 2: D-glycero-alpha-D-manno-Heptose 7-phosphate <=> D-glycero-alpha-D-manno-Heptose 1,7-bisphosphate. Reaction R09770. No gene is listed for this step.
Step 3: D-glycero-alpha-D-manno-Heptose 1,7-bisphosphate <=> D-glycero-alpha-D-manno-Heptose 1-phosphate. D-glycero-alpha-D-manno-Heptose 1,7-bisphosphate + H2O <=> D-glycero-alpha-D-manno-Heptose 1-phosphate + Orthophosphate (R09771, EC 3.1.3.83). Catalysed by D-glycero-D-manno-heptose 1,7-bisphosphate phosphatase: Deval_0972.
Step 4: D-glycero-alpha-D-manno-Heptose 1-phosphate <=> GDP-D-glycero-alpha-D-manno-heptose. Reaction R09772. No gene is listed for this step.

Reaction sequence 74 (genes listed for only part of it):
Step 1: D-Glucose 1-phosphate <=> CDP-glucose. CTP + D-Glucose 1-phosphate <=> Diphosphate + CDP-glucose (R00956, EC 2.7.7.33). Catalysed by glucose-1-phosphate cytidylyltransferase: Deval_0100.
Step 2: CDP-glucose <=> CDP-4-dehydro-6-deoxy-D-glucose. CDP-glucose <=> CDP-4-dehydro-6-deoxy-D-glucose + H2O (R02426, EC 4.2.1.45). Catalysed by CDP-glucose 4,6-dehydratase: Deval_0101.
Step 3: CDP-4-dehydro-6-deoxy-D-glucose <=> CDP-4-dehydro-3,6-dideoxy-D-glucose. Reaction R03391 or R03392. No gene is listed for this step.
Step 4: CDP-4-dehydro-3,6-dideoxy-D-glucose <=> CDP-abequose. Reaction R08711. No gene is listed for this step.

Further reactions:
* 3-Oxopropanoate <=> 3-Hydroxypropanoate. 3-Hydroxypropanoate + NADP+ <=> 3-Oxopropanoate + NADPH + H+ (R09289, EC 1.1.1.-). Catalysed by 3-hydroxy acid dehydrogenase / malonic semialdehyde reductase: Deval_1517.
* 2-Hydroxymuconate <=> gamma-Oxalocrotonate (R03966, EC 5.3.2.6). Catalysed by 4-oxalocrotonate tautomerase: Deval_2240.
* 2-Hydroxy-5-methyl-cis,cis-muconate <=> 2-Oxo-5-methyl-cis-muconate (R05389, EC 5.3.2.6). Catalysed by 4-oxalocrotonate tautomerase: Deval_2240.
* 2-Oxoglutarate + Acetyl-CoA <=> (R)-2-Hydroxybutane-1,2,4-tricarboxylate. Acetyl-CoA + H2O + 2-Oxoglutarate <=> (R)-2-Hydroxybutane-1,2,4-tricarboxylate + CoA (R00271, EC 2.3.3.14). Catalysed by homocitrate synthase NifV: Deval_3110.
* 2-Oxoglutarate <=> L-Glutamate. L-Glutamate + NADP+ + H2O <=> 2-Oxoglutarate + Ammonia + NADPH + H+ (R00248, EC 1.4.1.13). Catalysed by glutamate synthase (NADPH) large chain: Deval_3041; glutamate synthase (NADPH) small chain: Deval_1680, Deval_2283.
* 6-(Hydroxymethyl)-7,8-dihydropterin <=> 6-Hydroxymethyl-7,8-dihydropterin diphosphate. ATP + 6-(Hydroxymethyl)-7,8-dihydropterin <=> AMP + 6-Hydroxymethyl-7,8-dihydropterin diphosphate (R03503, EC 2.7.6.3). Catalysed by 2-amino-4-hydroxy-6-hydroxymethyldihydropteridine diphosphokinase: Deval_1635.
* 6-(Hydroxymethyl)-7,8-dihydropterin <=> Dihydropteroate. 6-(Hydroxymethyl)-7,8-dihydropterin + 4-Aminobenzoate <=> Dihydropteroate + H2O (R03066, EC 2.5.1.15). Catalysed by dihydropteroate synthase: Deval_1178.
* 6-Hydroxymethyl-7,8-dihydropterin diphosphate <=> Dihydropteroate. 6-Hydroxymethyl-7,8-dihydropterin diphosphate + 4-Aminobenzoate <=> Diphosphate + Dihydropteroate (R03067, EC 2.5.1.15). Catalysed by dihydropteroate synthase: Deval_1178.
* Dihydropteroate <=> Dihydrofolate. ATP + Dihydropteroate + L-Glutamate <=> ADP + Orthophosphate + Dihydrofolate (R02237, EC 6.3.2.12, 6.3.2.17). Catalysed by dihydrofolate synthase / folylpolyglutamate synthase: Deval_2662.
* 5'-Methylthioadenosine <=> S-Methyl-5-thio-D-ribose 1-phosphate. 5'-Methylthioadenosine + Orthophosphate <=> Adenine + S-Methyl-5-thio-D-ribose 1-phosphate (R01402, EC 2.4.2.28). Catalysed by purine-nucleoside/S-methyl-5'-thioadenosine phosphorylase / adenosine deaminase: Deval_0331.
* S-Methyl-5-thio-D-ribose 1-phosphate <=> S-Methyl-5-thio-D-ribulose 1-phosphate (R04420, EC 5.3.1.23). Catalysed by methylthioribose-1-phosphate isomerase: Deval_0112.
* trans-Anhydromevalonate 5-phosphate <=> Isopentenyl phosphate. trans-Anhydromevalonate 5-phosphate <=> Isopentenyl phosphate + CO2 (R12895, EC 4.1.1.126). Catalysed by flavin prenyltransferase: Deval_3056.
* L-2-Aminoadipate <=> 2-Oxoadipate. L-2-Aminoadipate + 2-Oxoglutarate <=> 2-Oxoadipate + L-Glutamate (R01939, EC 2.6.1.39). Catalysed by 2-aminoadipate transaminase: Deval_2189.
* L-Glutamate <=> L-Glutamyl-tRNA(Glu). tRNA(Glu) + L-Glutamate + ATP <=> L-Glutamyl-tRNA(Glu) + Diphosphate + AMP (R05578, EC 6.1.1.17). Catalysed by glutamyl-tRNA synthetase: Deval_1601, Deval_2353.
* 2-Phosphoglycolate <=> Glycolate. 2-Phosphoglycolate + H2O <=> Glycolate + Orthophosphate (R01334, EC 3.1.3.18). Catalysed by phosphoglycolate phosphatase: Deval_0156, Deval_1253.
* Glycolate + Oxygen <=> Glyoxylate + Hydrogen peroxide (R00475, EC 1.1.3.15). Catalysed by glycolate dehydrogenase FAD-linked subunit: Deval_0759, Deval_2798; glycolate dehydrogenase iron-sulfur subunit: Deval_2799.
* Glyoxylate + L-Glutamate <=> 2-Oxoglutarate + Glycine. Glycine + 2-Oxoglutarate <=> Glyoxylate + L-Glutamate (R00372, EC 2.6.1.44, 2.6.1.-). Catalysed by alanine-glyoxylate transaminase / serine-glyoxylate transaminase / serine-pyruvate transaminase: Deval_2883; 2-aminoadipate transaminase: Deval_2189.
* Glyoxylate <=> Glycine. L-Alanine + Glyoxylate <=> Pyruvate + Glycine (R00369, EC 2.6.1.44, 2.6.1.-). Catalysed by alanine-glyoxylate transaminase / serine-glyoxylate transaminase / serine-pyruvate transaminase: Deval_2883; 2-aminoadipate transaminase: Deval_2189.
* D-Ribulose 1-phosphate <=> Glycerone phosphate. D-Ribulose 1-phosphate <=> Glycerone phosphate + Glycolaldehyde (R12696, EC 4.1.2.17). Catalysed by L-fuculose-phosphate aldolase: Deval_0182.
* Demethylmenaquinol <=> Menaquinol. Demethylmenaquinol + S-Adenosyl-L-methionine <=> Menaquinol + S-Adenosyl-L-homocysteine (R09736, EC 2.1.1.163). Catalysed by demethylmenaquinone methyltransferase / 2-methoxy-6-polyprenyl-1,4-benzoquinol methylase: Deval_2931.
* 4-Hydroxybenzoate + all-trans-Polyprenyl diphosphate <=> 4-Hydroxy-3-polyprenylbenzoate. all-trans-Polyprenyl diphosphate + 4-Hydroxybenzoate <=> 4-Hydroxy-3-polyprenylbenzoate + Diphosphate (R05000, EC 2.5.1.39). Catalysed by 4-hydroxybenzoate polyprenyltransferase: Deval_0899.
* 4-Hydroxy-3-polyprenylbenzoate <=> 2-Polyprenylphenol. 2-Polyprenylphenol + CO2 <=> 4-Hydroxy-3-polyprenylbenzoate (R04985, EC 4.1.1.98). Catalysed by 4-hydroxy-3-polyprenylbenzoate decarboxylase: Deval_2150; flavin prenyltransferase: Deval_3056.
* 2-Methoxy-6-all-trans-polyprenyl-1,4-benzoquinol <=> 5-Methoxy-2-methyl-3-(all-trans-polyprenyl)benzene-1,4-diol. S-Adenosyl-L-methionine + 2-Methoxy-6-all-trans-polyprenyl-1,4-benzoquinol <=> S-Adenosyl-L-homocysteine + 5-Methoxy-2-methyl-3-(all-trans-polyprenyl)benzene-1,4-diol (R09737, EC 2.1.1.201). Catalysed by demethylmenaquinone methyltransferase / 2-methoxy-6-polyprenyl-1,4-benzoquinol methylase: Deval_2931.
* Phenylacetic acid <=> Phenylacetyl-CoA. ATP + Phenylacetic acid + CoA <=> AMP + Diphosphate + Phenylacetyl-CoA (R02539, EC 6.2.1.30). Catalysed by phenylacetate-CoA ligase: Deval_0447, Deval_1678.
* (Z)-But-2-ene-1,2,3-tricarboxylate <=> (2S,3R)-3-Hydroxybutane-1,2,3-tricarboxylate. (2S,3R)-3-Hydroxybutane-1,2,3-tricarboxylate <=> (Z)-But-2-ene-1,2,3-tricarboxylate + H2O (R04425, EC 4.2.1.99). Catalysed by aconitate hydratase A / 2-methylisocitrate dehydratase: Deval_0982.
* L-Leucine <=> 4-Methyl-2-oxopentanoate. L-Leucine + 2-Oxoglutarate <=> 4-Methyl-2-oxopentanoate + L-Glutamate (R01090, EC 2.6.1.42). Catalysed by branched-chain amino acid aminotransferase: Deval_2815, Deval_2954.
* Oxaloacetate <=> L-Aspartate. L-Aspartate + 2-Oxoglutarate <=> Oxaloacetate + L-Glutamate (R00355, EC 2.6.1.1). Catalysed by aspartate aminotransferase: Deval_2979; aspartate aminotransferase: Deval_0773.
* CO2 <=> Formylmethanofuran. Formylmethanofuran + 2 Oxidized ferredoxin + H2O <=> Methanofuran + 2 Reduced ferredoxin + CO2 + 2 H+ (R03015, EC 1.2.7.12). Catalysed by formylmethanofuran dehydrogenase subunit E: Deval_0199.
* Coenzyme M 7-mercaptoheptanoylthreonine-phosphate heterodisulfide <=> Coenzyme B + Coenzyme M. Coenzyme B + Coenzyme M + 2 Oxidized ferredoxin <=> Coenzyme M 7-mercaptoheptanoylthreonine-phosphate heterodisulfide + 2 Reduced ferredoxin + 2 H+ (R11931, EC 1.8.7.3). Catalysed by heterodisulfide reductase subunit A2: Deval_2223; heterodisulfide reductase subunit B2: Deval_2224; heterodisulfide reductase subunit C2: Deval_2225.
* Coenzyme M 7-mercaptoheptanoylthreonine-phosphate heterodisulfide <=> Coenzyme B + Coenzyme M. Coenzyme B + Coenzyme M + 2 Coenzyme F420 + 2 Reduced ferredoxin + 2 H+ <=> Coenzyme M 7-mercaptoheptanoylthreonine-phosphate heterodisulfide + 2 Reduced coenzyme F420 + 2 Oxidized ferredoxin (R11928, EC 1.8.98.4). Catalysed by heterodisulfide reductase subunit A2: Deval_2223; heterodisulfide reductase subunit B2: Deval_2224; heterodisulfide reductase subunit C2: Deval_2225.
* Coenzyme M 7-mercaptoheptanoylthreonine-phosphate heterodisulfide <=> Coenzyme B + Coenzyme M. Coenzyme B + Coenzyme M + 2 Reduced ferredoxin + 2 H+ <=> Coenzyme M 7-mercaptoheptanoylthreonine-phosphate heterodisulfide + 2 Oxidized ferredoxin + 2 Hydrogen (R11943, EC 1.8.98.5). Catalysed by heterodisulfide reductase subunit A2: Deval_2223; heterodisulfide reductase subunit B2: Deval_2224; heterodisulfide reductase subunit C2: Deval_2225.
* Coenzyme M 7-mercaptoheptanoylthreonine-phosphate heterodisulfide <=> Coenzyme B + Coenzyme M. Coenzyme B + Coenzyme M + 2 Reduced ferredoxin + 2 CO2 + 2 H+ <=> Coenzyme M 7-mercaptoheptanoylthreonine-phosphate heterodisulfide + 2 Oxidized ferredoxin + 2 Formate (R11944, EC 1.8.98.6). Catalysed by heterodisulfide reductase subunit A2: Deval_2223; heterodisulfide reductase subunit B2: Deval_2224; heterodisulfide reductase subunit C2: Deval_2225.
* Anthraniloyl-CoA <=> 2-Methylquinolin-4-ol. Anthraniloyl-CoA + 2 Malonyl-CoA <=> 2-Methylquinolin-4-ol + 3 CO2 + 3 CoA (R12049, EC 2.3.1.-). Catalysed by acyl carrier protein: Deval_1113, Deval_2363.
* Indoleglycerol phosphate <=> Indole. Indoleglycerol phosphate <=> Indole + D-Glyceraldehyde 3-phosphate (R02340, EC 4.2.1.20). Catalysed by tryptophan synthase alpha chain: Deval_0432; tryptophan synthase beta chain: Deval_0113, Deval_0431.
* D-4'-Phosphopantothenate <=> (R)-4'-Phosphopantothenoyl-L-cysteine. CTP + D-4'-Phosphopantothenate + L-Cysteine <=> CMP + Diphosphate + (R)-4'-Phosphopantothenoyl-L-cysteine (R04231, EC 6.3.2.5). Catalysed by phosphopantothenoylcysteine decarboxylase / phosphopantothenate---cysteine ligase: Deval_3094.
* (R)-4'-Phosphopantothenoyl-L-cysteine <=> Pantetheine 4'-phosphate. (R)-4'-Phosphopantothenoyl-L-cysteine <=> Pantetheine 4'-phosphate + CO2 (R03269, EC 4.1.1.36). Catalysed by phosphopantothenoylcysteine decarboxylase / phosphopantothenate---cysteine ligase: Deval_3094.
* Pantetheine 4'-phosphate <=> Dephospho-CoA. ATP + Pantetheine 4'-phosphate <=> Diphosphate + Dephospho-CoA (R03035, EC 2.7.7.3). Catalysed by pantetheine-phosphate adenylyltransferase: Deval_1762.
* Nitrogen <=> Ammonia. 16 ATP + Nitrogen + 8 Reduced ferredoxin + 8 H+ + 16 H2O <=> 16 Orthophosphate + 16 ADP + 8 Oxidized ferredoxin + 2 Ammonia + Hydrogen (R05185, EC 1.18.6.1). Catalysed by nitrogenase molybdenum-iron protein alpha chain: Deval_3106; nitrogenase iron protein NifH: Deval_3109; nitrogenase molybdenum-iron protein beta chain: Deval_3105.
* Acetate <=> Acetyl-CoA. ATP + Acetate + CoA <=> AMP + Diphosphate + Acetyl-CoA (R00235, EC 6.2.1.1). Catalysed by acetyl-CoA synthetase: Deval_0689, Deval_2095, Deval_2742.
* CO2 <=> CO. CO + H2O + 2 Oxidized ferredoxin <=> CO2 + 2 Reduced ferredoxin + 2 H+ (R07157, EC 1.2.7.4). Catalysed by anaerobic carbon-monoxide dehydrogenase iron sulfur subunit: Deval_2127; anaerobic carbon-monoxide dehydrogenase catalytic subunit: Deval_1949.
* CO2 <=> Formate. Formate + NADP+ <=> CO2 + NADPH + H+ (R00134, EC 1.17.1.10). Catalysed by formate dehydrogenase (NADP+) beta subunit: Deval_1526.
* 5,10-Methylenetetrahydrofolate <=> 5-Methyltetrahydrofolate. 5-Methyltetrahydrofolate + NAD+ <=> 5,10-Methylenetetrahydrofolate + NADH + H+ (R07168, EC 1.5.1.54). Catalysed by methylenetetrahydrofolate reductase (NADH): Deval_0922.
* O-Phospho-4-hydroxy-L-threonine <=> 2-Amino-3-oxo-4-phosphonooxybutyrate. O-Phospho-4-hydroxy-L-threonine + NAD+ <=> 2-Amino-3-oxo-4-phosphonooxybutyrate + NADH + H+ (R05681, EC 1.1.1.262). Catalysed by 4-hydroxythreonine-4-phosphate dehydrogenase: Deval_2087.
* 2-Amino-3-oxo-4-phosphonooxybutyrate <=> 3-Amino-2-oxopropyl phosphate. 2-Amino-3-oxo-4-phosphonooxybutyrate <=> 3-Amino-2-oxopropyl phosphate + CO2 (R07406, EC 1.1.1.262). Catalysed by 4-hydroxythreonine-4-phosphate dehydrogenase: Deval_2087.

Name of this pathway: Metabolic pathways - Nitratidesulfovibrio vulgaris RCH1
KEGG pathway dvg01100
